beta-Alanine metabolism in Mycobacterium rhodesiae (strain NBB3)
Subsystem of Path2Models BMID000000140245, a genome-scale metabolic model of Mycobacterium rhodesiae (strain NBB3). It holds 8 reactions and 36 genes.
The model assigns no subsystems; reactions are grouped by the KEGG pathway of their KEGG reaction, so a group may be only a fragment of its pathway. Arrows are two-way because the pipeline did not curate directions.

1. 3-Hydroxypropionyl-CoA hydro-lyase (MNXR4458_i), EC 4.2.1.116, 4.2.1.17
   H2O + acryloyl-CoA(4-) ⇌ 3-hydroxypropanoyl-CoA(4-)  (intracellular)
   Genes: MycrhN_0737 or MycrhN_0739 or MycrhN_0791 or MycrhN_1189 or MycrhN_1512 or MycrhN_1976 or MycrhN_2279 or MycrhN_2318 or MycrhN_2350 or MycrhN_2617 or MycrhN_2682 or MycrhN_3025 or MycrhN_3330 or MycrhN_3506 or MycrhN_3507 or MycrhN_3603 or MycrhN_4099 or MycrhN_4172 or MycrhN_5293 or MycrhN_5668 or MycrhN_5967 or MycrhN_6066 or MycrhN_6171
   KEGG R03045

2. (R)-Pantoate:beta-alanine ligase (AMP-forming) (MNXR4088_i), EC 6.3.2.1
   H(+) + diphosphate(3-) + AMP + (R)-pantothenate ⇌ beta-alanine zwitterion + ATP + (R)-pantoate  (intracellular)
   Genes: MycrhN_2200 or MetaCyc_GI37_2196_MONOMER
   KEGG R02473

3. beta-alanine:2-oxoglutarate aminotransferase (MNXR32735_i), EC 2.6.1.19, 2.6.1.55
   3-oxopropanoate + L-glutamate ⇌ beta-alanine zwitterion + 2-oxoglutarate  (intracellular)
   Genes: MycrhN_4155 or MycrhN_5469 or MetaCyc_GI37_3565_MONOMER or MetaCyc_GI37_4148_MONOMER or MetaCyc_GI37_5462_MONOMER
   KEGG R00908

4. L-aspartate 1-carboxy-lyase (beta-alanine-forming) (MNXR855_i), EC 4.1.1.11, 4.1.1.15
   H(+) + L-aspartate(1-) ⇌ CO(2) + beta-alanine zwitterion  (intracellular)
   Genes: MycrhN_0592 or MycrhN_2201 or MetaCyc_GI37_2197_MONOMER
   KEGG R00489

5. L-Alanine:3-oxopropanoate aminotransferase (MNXR738_i), EC 2.6.1.18
   3-oxopropanoate + L-alanine zwitterion ⇌ beta-alanine zwitterion + pyruvate  (intracellular)
   Genes: MycrhN_4155 or MycrhN_5469
   KEGG R00907

6. 3-Oxopropanoate:NAD+ oxidoreductase (decarboxylating, CoA-acetylating) (MNXR3607_i), EC 1.2.1.-, 1.2.1.18, 1.2.1.27
   CoA + 3-oxopropanoate + NAD(+) ⇌ NADH(2-) + CO(2) + acetyl-CoA(4-)  (intracellular)
   Genes: MycrhN_0639 or MycrhN_4156
   KEGG R00705

7. 3-Oxopropanoate:NADP+ oxidoreductase (decarboxylating, CoA-acetylating) (MNXR5704_i), EC 1.2.1.-, 1.2.1.18
   CO(2) + acetyl-CoA(4-) + NADPH ⇌ CoA + 3-oxopropanoate + NADP(+)  (intracellular)
   Genes: MycrhN_0639 or MycrhN_4156
   KEGG R00706

8. 5,6-Dihydrouracil:NAD+ oxidoreductase (MNXR5810_i), EC 1.3.1.1
   H(+) + NADH(2-) + uracil ⇌ 5,6-dihydrouracil + NAD(+)  (intracellular)
   Genes: MetaCyc_GI37_5523_MONOMER
   KEGG R00977